AGORA2 Turicibacter sp H121: Pentose phosphate pathway
Organism: Turicibacter sp H121
13 reactions and 11 genes.

1. Deoxyribokinase (DRBK), EC 2.7.1.15
   ATP + 2-deoxy-D-ribose → 2-deoxy-D-ribose 5-phosphate(2-) + ADP + H+  (cytosol)
   Genes: AT726_RS05905 or AT726_RS07960

2. 2-Deoxy-D-ribose-5-phosphate acetaldehyde-lyase (DRPAr), EC 4.1.2.4
   2-deoxy-D-ribose 5-phosphate(2-) ⇌ Acetaldehyde + Glyceraldehyde 3-phosphate  (cytosol)
   Genes: AT726_RS01810

3. 2-dehydro-3-deoxy-D-gluconate-6-phosphate (EDA_R), EC 4.1.2.14
   2-Dehydro-3-deoxy-D-gluconate 6-phosphate ⇌ Glyceraldehyde 3-phosphate + Pyruvate  (cytosol)
   Genes: AT726_RS00010 and AT726_RS00010

4. Transketolase (TKT1), EC 2.2.1.1
   alpha-D-Ribose 5-phosphate + D-xylulose 5-phosphate(2-) ⇌ Glyceraldehyde 3-phosphate + Sedoheptulose 7-phosphate  (cytosol)
   Genes: AT726_RS09730

5. Transketolase (TKT2), EC 2.2.1.1
   D-Erythrose 4-phosphate + D-xylulose 5-phosphate(2-) ⇌ D-Fructose 6-phosphate + Glyceraldehyde 3-phosphate  (cytosol)
   Genes: AT726_RS09730

6. ATPSedoheptulose 7-phosphate 1-phosphotransferase (PFK_3), EC 2.7.1.11
   ATP + Sedoheptulose 7-phosphate → ADP + H+ + Sedoheptulose 1,7-bisphosphate  (cytosol)
   Genes: AT726_RS02775

7. Sedoheptulose 1,7-bisphosphate D-glyceraldehyde-3-phosphate-lyase (FBA3), EC 4.1.2.13
   Sedoheptulose 1,7-bisphosphate ⇌ Dihydroxyacetone phosphate + D-Erythrose 4-phosphate  (cytosol)
   Genes: AT726_RS07925

8. 2-Deoxy-D-Ribose 1-Phosphate 1, 5-Phosphomutase Ec:5.4.2.7 (r0570)
   2-Deoxy-D-ribose 1-phosphate ⇌ 2-deoxy-D-ribose 5-phosphate(2-)  (cytosol)
   Genes: AT726_RS11655

9. Phosphopentomutase (PPM), EC 5.4.2.-, 5.4.2.2, 5.4.2.7
   alpha-D-Ribose 1-phosphate ⇌ alpha-D-Ribose 5-phosphate  (cytosol)
   Genes: AT726_RS11655

10. Phosphoribosylpyrophosphate Synthetase (PRPPS), EC 2.7.6.1
   ATP + alpha-D-Ribose 5-phosphate ⇌ AMP + H+ + 5-Phospho-alpha-D-ribose 1-diphosphate  (cytosol)
   Genes: AT726_RS05595

11. Ribose-5-Phosphate Isomerase (RPI), EC 5.3.1.6
   alpha-D-Ribose 5-phosphate ⇌ D-ribulose 5-phosphate(2-)  (cytosol)
   Genes: AT726_RS04315

12. Ribulose 5-Phosphate 3-Epimerase (RPE), EC 5.1.3.1
   D-ribulose 5-phosphate(2-) ⇌ D-xylulose 5-phosphate(2-)  (cytosol)
   Genes: AT726_RS01460

13. Ribokinase (RBK), EC 2.7.1.15
   ATP + D-ribose → ADP + H+ + alpha-D-Ribose 5-phosphate  (cytosol)
   Genes: AT726_RS07960 or AT726_RS05905